Pyruvate metabolism in Companilactobacillus farciminis
Subsystem of Lactobacillus farciminis strain CNCM-I-3699-S (Tjmoutinho/Lactobacillus), a genome-scale metabolic model of Companilactobacillus farciminis. It holds 9 reactions and 12 genes.
The model file names no subsystems; reactions are grouped by the subsystem or pathway that their identifiers have in BiGG, VMH, KEGG or MetaCyc, so a group may be only a fragment of its pathway.

1. (R)-Lactate:ferricytochrome-c 2-oxidoreductase (rxn00146_c), EC 1.1.2.4
   2 Cytochrome c3+ + D-Lactate ⇌ Pyruvate + 2 H+ + 2 Cytochrome c2+  (cytosol)
   Genes: 1612_._27_._peg_._2228 or 1612_._27_._peg_._622 or 1612_._27_._peg_._623

2. Pyruvate:oxygen 2-oxidoreductase (phosphorylating) (rxn00152_c), EC 1.2.3.3
   O2 + Phosphate + Pyruvate + H+ → CO2 + H2O2 + Acetylphosphate  (cytosol)
   Genes: 1612_._27_._peg_._288

3. diphosphate:acetate phosphotransferase (rxn00230_c), EC 2.7.2.12
   PPi + Acetate ⇌ Phosphate + Acetylphosphate  (cytosol)
   Genes: 1612_._27_._peg_._1662

4. ATP:pyruvate,water phosphotransferase (rxn00147_c), EC 2.7.9.2
   H2O + ATP + Pyruvate → Phosphate + AMP + Phosphoenolpyruvate + 3 H+  (cytosol)
   Genes: 1612_._27_._peg_._2006

5. (R)-Lactate:NAD+ oxidoreductase (rxn00500_c), EC 1.1.1.28
   NAD + D-Lactate ⇌ NADH + Pyruvate + H+  (cytosol)
   Genes: (1612_._27_._peg_._2228 or 1612_._27_._peg_._622 or 1612_._27_._peg_._623) or (1612_._27_._peg_._2228 or 1612_._27_._peg_._622 or 1612_._27_._peg_._623)

6. (S)-Lactate:ferricytochrome-c 2-oxidoreductase (rxn00145_c), EC 1.1.2.3
   2 Cytochrome c3+ + L-Lactate ⇌ Pyruvate + 2 H+ + 2 Cytochrome c2+  (cytosol)
   Genes: 1612_._27_._peg_._380 or 1612_._27_._peg_._556 or 1612_._27_._peg_._558

7. oxaloacetate carboxy-lyase (pyruvate-forming) (rxn00162_c), EC 1.1.1.38, 1.1.1.40, 4.1.1.112
   Oxaloacetate + H+ → CO2 + Pyruvate  (cytosol)
   Genes: 1612_._27_._peg_._1978

8. (S)-malate:NAD+ oxidoreductase (decarboxylating) (rxn00159_c), EC 1.1.1.38, 1.1.1.39
   NAD + L-Malate → NADH + CO2 + Pyruvate  (cytosol)
   Genes: 1612_._27_._peg_._2145

9. (S)-lactate acetaldehyde-lyase (formate-forming) (rxn00542_c), EC 4.1.2.36
   L-Lactate ⇌ Formate + Acetaldehyde  (cytosol)
   Genes: 1612_._27_._peg_._682